Path2Models BMID000000140262: Glucosinolate biosynthesis
Organism: Corynebacterium pseudotuberculosis 3/99-5
3 reactions and 3 genes.
The model assigns no subsystems; reactions are grouped by the KEGG pathway of their KEGG reaction, so a group may be only a fragment of its pathway. Arrows are two-way because the pipeline did not curate directions.

reaction | equation | compartment | EC | gene rule | PMID
MNXR32586_i: L-Valine:2-oxoglutarate aminotransferase | 3-methyl-2-oxobutanoate + L-glutamate ⇌ L-valine zwitterion + 2-oxoglutarate | intracellular | 2.6.1.42, 2.6.1.6 | Cp3995_1472 or Cp3995_1978 or MetaCyc_GJTM_1510_MONOMER | -
MNXR31743_i: L-Isoleucine:2-oxoglutarate aminotransferase | 2-oxoglutarate + L-isoleucine zwitterion ⇌ (S)-3-methyl-2-oxovalerate + L-glutamate | intracellular | 2.6.1.42, 2.6.1.67 | Cp3995_1472 or MetaCyc_GJTM_1510_MONOMER | -
MNXR31792_i: L-Leucine:2-oxoglutarate aminotransferase | 4-methyl-2-oxopentanoate + L-glutamate ⇌ L-leucine zwitterion + 2-oxoglutarate | intracellular | 2.6.1.42, 2.6.1.6, 2.6.1.67 | Cp3995_1472 or MetaCyc_GJTM_1510_MONOMER | -

Genes: Cp3995_1472, Cp3995_1978, MetaCyc_GJTM_1510_MONOMER